bsubtilis (hollowjellyfish0405/GEM-Analysis-gapseq-AlphaGEM-Zebrafish): acetate conversion to acetyl-CoA
Organism: an organism or community that the file does not name
3 reactions and 2 genes.

- ATP + CoA + Acetate -> PPi + H+ + AMP + Acetyl-CoA in the cytosol. Acetate:CoA ligase (AMP-forming) (EC 6.2.1.1), encoded by sp_C0SPB0_C0SPB0 or sp_P39062_P39062.
- ATP + Acetate -> PPi + Acetyl adenylate in the cytosol. ATP:acetate adenylyltransferase (EC 6.2.1.1), encoded by sp_C0SPB0_C0SPB0 or sp_P39062_P39062.
- CoA + Acetyl adenylate -> H+ + AMP + Acetyl-CoA in the cytosol. acetyl adenylate:CoA acetyltransferase (EC 6.2.1.1), encoded by sp_C0SPB0_C0SPB0 or sp_P39062_P39062.

Genes: sp_C0SPB0_C0SPB0, sp_P39062_P39062